One subsystem of 68892.124 (emmamglass/ProbioticsAndWomensHealth), a genome-scale metabolic model of Streptococcus infantis: 7 reactions and 7 genes.
The model file names no subsystems; reactions are grouped by the subsystem or pathway that their identifiers have in BiGG, VMH, KEGG or MetaCyc, so a group may be only a fragment of its pathway.
The model names genes by KEGG entries, such as sgw:D7D53_05730. These are probably homologs, not this organism's own genes.

1. Udp-N-Acetylmuramoyl-L-Alanyl-D-Glutamate:L-Lysine Gamma-Ligase (Adp-Forming), EC 6.3.2.7
   UDP-N-acetylmuramoyl-L-alanyl-D-glutamate + ATP + L-Lysine → UDP-N-acetylmuramoyl-L-alanyl-D-glutamyl-L-lysine + ADP + Phosphate + H+  (cytosol)
   Genes: sgw:D7D53_05730

2. Udp-N-Acetylmuramoyl-L-Alanyl-D-Glutamyl-L-Lysine:Alanyl-D-Alanine Ligase (Adp-Forming), EC 6.3.2.10
   UDP-N-acetylmuramoyl-L-alanyl-D-glutamyl-L-lysine + ATP + Ala-Ala ⇌ UDP-N-acetylmuramoyl-L-alanyl-D-glutamyl-L-lysyl-D-alanyl-D-alanine + ADP + Phosphate + H+  (cytosol)
   Genes: stv:V470_02590 or slac:SKTS_14590

3. Undecaprenyl-diphosphate phosphohydrolase, EC 3.6.1.27
   Bactoprenyl diphosphate + H2O → Phosphate + 2 H+ + Undecaprenylphosphate  (cytosol)
   Genes: strn:SNAG_1617 or snd:MYY_0558

4. Udpmurac(Oyl-L-Ala-D-Gamma-Glu-L-Lys-D-Ala-D-Ala):Undecaprenyl-Phosphate Phospho-N-Acetylmuramoyl-Pentapeptide-Transferase, EC 2.7.8.13
   Undecaprenylphosphate + UDPMurAc(oyl-L-Ala-D-gamma-Glu-L-Lys-D-Ala-D-Ala) ⇌ MurAc(oyl-L-Ala-D-gamma-Glu-L-Lys-D-Ala-D-Ala)-diphospho- undecaprenol + UMP  (cytosol)
   Genes: sor:SOR_0342

5. Udp-N-Acetylmuramoyl-L-Alanyl-Gamma-D-Glutamyl-Meso-2,6-Diaminopimeloyl-D-Alanyl-D-Alanine:Undecaprenyl-Phosphate Phospho-N-Acetylmuramoyl-Pentapeptide-Transferase, EC 2.7.8.13
   UDP-N-acetylmuramoyl-L-alanyl-D-glutamyl-6-carboxy-L-lysyl-D-alanyl- D-alanine + Undecaprenylphosphate ⇌ Undecaprenyl-diphospho-N-acetylmuramoyl-L-alanyl-D-glutamyl-meso-2-6-diaminopimeloyl-D-alanyl-D-alanine + UMP  (cytosol)
   Genes: sor:SOR_0342

6. Udp-N-Acetyl-D-Glucosamine:Undecaprenyl-Diphospho-N-Acetylmuramoyl-L-Alanyl-Gamma-D-Glutamyl-Meso-2,6-Diaminopimeloyl-D-Alanyl-D-Alanine 4-Beta-N-Acetylglucosaminlytransferase, EC 2.4.1.227
   Undecaprenyl-diphospho-N-acetylmuramoyl-L-alanyl-D-glutamyl-meso-2-6-diaminopimeloyl-D-alanyl-D-alanine + UDP-N-acetylglucosamine ⇌ Undecaprenyl-diphospho-N-acetylmuramoyl--N-acetylglucosamine-L-ala-D-glu-meso-2-6-diaminopimeloyl-D-ala-D-ala + UDP  (cytosol)
   Genes: sgw:D7D53_01785

7. Udp-N-Acetyl-D-Glucosamine:N-Acetyl-Alpha-D-Muramyl(Oyl-L-Ala-Gamma-D-Glu-L-Lys-D-Ala-D-Ala)-Diphosphoundecaprenol 4-Beta-N-Acetylglucosaminlytransferase, EC 2.4.1.227
   UDP-N-acetylglucosamine + MurAc(oyl-L-Ala-D-gamma-Glu-L-Lys-D-Ala-D-Ala)-diphospho- undecaprenol ⇌ Undecaprenyl-diphospho-N-acetylmuramoyl-(N-acetylglucosamine)-L-alanyl-gamma-D-glutamyl-L-lysyl-D-alanyl-D-alanine + UDP  (cytosol)
   Genes: sgw:D7D53_01785

Subsystem: Peptidoglycan biosynthesis